Model Exported from COBRA Toolbox (emilpaulitz/PCM), a genome-scale metabolic model of an organism or community that the file does not name: subsystems with one or two reactions (part 1 of 3)

- alpha-Ketoglutarate, 2-Oxoglutarate + Glutamine + 2 H+, proton + 2 Reduced ferredoxin -> 2 Glutamate + 2 Oxidized ferredoxin in the chloroplast. L-glutamate:ferredoxin oxidoreductase (transaminating) (EC 1.4.7.1), encoded by LOC109840747 or lcl_NC_033798.1_prot_XP_020265088.1_3387 or lcl_NC_033798.1_prot_XP_020265089.1_3388 or lcl_NC_033798.1_prot_XP_020265090.1_3389.
Subsystem: MetaCyc:L-glutamate biosynthesis V

- alpha-Ketoglutarate, 2-Oxoglutarate + Glutamine + 2 H+, proton + 2 Reduced ferredoxin -> 2 Glutamate + 2 Oxidized ferredoxin in the chloroplast. L-glutamate:ferredoxin oxidoreductase (transaminating) (EC 1.4.7.1), encoded by LOC109840747 or lcl_NC_033798.1_prot_XP_020265088.1_3387 or lcl_NC_033798.1_prot_XP_020265089.1_3388 or lcl_NC_033798.1_prot_XP_020265090.1_3389.
- Adenosine 5-triphosphate + Ammonia + Glutamate -> Adenosine 5-diphosphate + Orthophosphate + Glutamine + H+, proton in the chloroplast. Gln synthetase (EC 6.3.1.2), encoded by LOC109849342 or lcl_NC_033794.1_prot_XP_020242238.1_1289 or lcl_NC_033799.1_prot_XP_020269139.1_1911 or lcl_NC_033801.1_prot_XP_020276927.1_3242.
Subsystem: MetaCyc:ammonia assimilation cycle II

- alpha-Ketoglutarate, 2-Oxoglutarate + Glutamine + 2 H+, proton + 2 Reduced ferredoxin -> 2 Glutamate + 2 Oxidized ferredoxin in the chloroplast. L-glutamate:ferredoxin oxidoreductase (transaminating) (EC 1.4.7.1), encoded by LOC109840747 or lcl_NC_033798.1_prot_XP_020265088.1_3387 or lcl_NC_033798.1_prot_XP_020265089.1_3388 or lcl_NC_033798.1_prot_XP_020265090.1_3389.
- Adenosine 5-triphosphate + Ammonia + Glutamate -> Adenosine 5-diphosphate + Orthophosphate + Glutamine + H+, proton in the chloroplast. Gln synthetase (EC 6.3.1.2), encoded by LOC109849342 or lcl_NC_033794.1_prot_XP_020242238.1_1289 or lcl_NC_033799.1_prot_XP_020269139.1_1911 or lcl_NC_033801.1_prot_XP_020276927.1_3242.
Subsystem: MetaCyc:glutamate-glutamine shuttle

- NADH + alpha-Ketoglutarate, 2-Oxoglutarate + Glutamine + H+, proton -> NAD+ + 2 Glutamate in the chloroplast. L-glutamate:NAD+ oxidoreductase (transaminating) (EC 1.4.1.14), encoded by lcl_NC_033798.1_prot_XP_020265088.1_3387 or lcl_NC_033798.1_prot_XP_020265089.1_3388 or lcl_NC_033798.1_prot_XP_020265090.1_3389.
Subsystem: MetaCyc:L-glutamate biosynthesis IV

- NADH + alpha-Ketoglutarate, 2-Oxoglutarate + Glutamine + H+, proton -> NAD+ + 2 Glutamate in the chloroplast. L-glutamate:NAD+ oxidoreductase (transaminating) (EC 1.4.1.14), encoded by lcl_NC_033798.1_prot_XP_020265088.1_3387 or lcl_NC_033798.1_prot_XP_020265089.1_3388 or lcl_NC_033798.1_prot_XP_020265090.1_3389.
- Adenosine 5-triphosphate + Ammonia + Glutamate -> Adenosine 5-diphosphate + Orthophosphate + Glutamine + H+, proton in the chloroplast. Gln synthetase (EC 6.3.1.2), encoded by LOC109849342 or lcl_NC_033794.1_prot_XP_020242238.1_1289 or lcl_NC_033799.1_prot_XP_020269139.1_1911 or lcl_NC_033801.1_prot_XP_020276927.1_3242.
Subsystem: MetaCyc:ammonia assimilation cycle I

- NADPH + H+, proton + Glutathione disulfide -> NADP+ + 2 Glutathione in the chloroplast. glutathione:NADP+ oxidoreductase (EC 1.8.1.7), encoded by LOC109834509.
Subsystem: MetaCyc:glutathione-peroxide redox reactions

- Adenosine 5-triphosphate + Uridine diphosphate -> Adenosine 5-diphosphate + Uridine triphosphate in the chloroplast. ATP:UDP phosphotransferase (EC 2.7.4.6), encoded by LOC109836689.
Subsystem: MetaCyc:UTP and CTP de novo biosynthesis

- Serine -> Ammonia + Pyruvate in the chloroplast. L-serine ammonia-lyase (EC 4.3.1.19, 4.3.1.17), encoded by LOC109834972.
Subsystem: MetaCyc:glycine degradation

- Adenosine 5-triphosphate + CoA + Acetate -> Diphosphate, Pyrophosphate + Adenosine 5-monophosphate + [FA0705] CoA 2:0 [Acetyl coenzyme A] in the chloroplast. Acetate:CoA ligase (AMP-forming) (EC 6.2.1.1), encoded by LOC109848382 or lcl_NC_033802.1_prot_XP_020246561.1_1744.
Subsystem: MetaCyc:ethanol degradation II

- H2O, water + Glutamine -> Ammonia + Glutamate in the chloroplast. L-glutamine amidohydrolase (EC 1.4.7.1, 2.6.1.85, 6.3.4.2, 6.3.5.5), encoded by LOC109840747 or lcl_NC_033798.1_prot_XP_020265088.1_3387 or lcl_NC_033798.1_prot_XP_020265089.1_3388 or lcl_NC_033798.1_prot_XP_020265090.1_3389.
Subsystem: MetaCyc:L-glutamine degradation I

- alpha-Ketoglutarate, 2-Oxoglutarate + L-Alanine <-> Pyruvate + Glutamate in the chloroplast. L-alanine:2-oxoglutarate aminotransferase (EC 2.6.1.2), encoded by lcl_NC_033796.1_prot_XP_020256688.1_1536.
Subsystem: MetaCyc:L-alanine biosynthesis II

- alpha-Ketoglutarate, 2-Oxoglutarate + L-Alanine <-> Pyruvate + Glutamate in the chloroplast. L-alanine:2-oxoglutarate aminotransferase (EC 2.6.1.2), encoded by lcl_NC_033796.1_prot_XP_020256688.1_1536.
- H2O, water + NAD+ + Glutamate <-> NADH + Ammonia + alpha-Ketoglutarate, 2-Oxoglutarate + H+, proton in the chloroplast. L-glutamate:NAD+ oxidoreductase (deaminating) (EC 1.4.1.14, 1.4.1.2, 1.4.1.3), encoded by lcl_NC_033798.1_prot_XP_020265088.1_3387 or lcl_NC_033798.1_prot_XP_020265089.1_3388 or lcl_NC_033798.1_prot_XP_020265090.1_3389. Imported from aragem model, gpr from Uniprot
Subsystem: MetaCyc:L-alanine degradation II (to D-lactate)

- alpha-Ketoglutarate, 2-Oxoglutarate + L-Alanine <-> Pyruvate + Glutamate in the chloroplast. L-alanine:2-oxoglutarate aminotransferase (EC 2.6.1.2), encoded by lcl_NC_033796.1_prot_XP_020256688.1_1536.
Subsystem: MetaCyc:L-alanine degradation III

- 2 H+, proton + 2 Superoxide <-> O2, oxygen + Hydrogen peroxide in the chloroplast. superoxide:superoxide oxidoreductase (EC 1.15.1.1), encoded by LOC109836512 or LOC109839619 or LOC109845220 or lcl_NC_033797.1_prot_XP_020260009.1_388 or lcl_NC_033803.1_prot_XP_020248073.1_2036.
Subsystem: MetaCyc:reactive oxygen species degradation

- 2 H+, proton + 2 Superoxide <-> O2, oxygen + Hydrogen peroxide in the chloroplast. superoxide:superoxide oxidoreductase (EC 1.15.1.1), encoded by LOC109836512 or LOC109839619 or LOC109845220 or lcl_NC_033797.1_prot_XP_020260009.1_388 or lcl_NC_033803.1_prot_XP_020248073.1_2036.
Subsystem: MetaCyc:superoxide radicals degradation

- NAD+ + Malate <-> NADH + Oxaloacetate + H+, proton in the chloroplast. (S)-malate:NAD+ oxidoreductase (EC 1.1.1.37), encoded by LOC109819463 or LOC109832557 or lcl_NC_033796.1_prot_XP_020255488.1_23 or lcl_NC_033796.1_prot_XP_020255489.1_24 or lcl_NC_033801.1_prot_XP_020240792.1_2762.
Subsystem: MetaCyc:malate-oxaloacetate shuttle I

- NAD+ + Malate <-> NADH + Oxaloacetate + H+, proton in the chloroplast. (S)-malate:NAD+ oxidoreductase (EC 1.1.1.37), encoded by LOC109819463 or LOC109832557 or lcl_NC_033796.1_prot_XP_020255488.1_23 or lcl_NC_033796.1_prot_XP_020255489.1_24 or lcl_NC_033801.1_prot_XP_020240792.1_2762.
- NADP+ + Malate <-> NADPH + Oxaloacetate + H+, proton in the chloroplast. (S)-malate:NADP+ oxidoreductase (EC 1.1.1.82), encoded by lcl_NC_033794.1_prot_XP_020275763.1_872.
Subsystem: MetaCyc:malate-oxaloacetate shuttle II

- alpha-Ketoglutarate, 2-Oxoglutarate + Aspartate <-> Glutamate + Oxaloacetate in the chloroplast. L-Aspartate:2-oxoglutarate aminotransferase (EC 2.6.1.1), encoded by LOC109839520 or lcl_NC_033801.1_prot_XP_020240732.1_1092 or lcl_NC_033801.1_prot_XP_020240733.1_1093.
Subsystem: MetaCyc:L-aspartate biosynthesis

- alpha-Ketoglutarate, 2-Oxoglutarate + Aspartate <-> Glutamate + Oxaloacetate in the chloroplast. L-Aspartate:2-oxoglutarate aminotransferase (EC 2.6.1.1), encoded by LOC109839520 or lcl_NC_033801.1_prot_XP_020240732.1_1092 or lcl_NC_033801.1_prot_XP_020240733.1_1093.
Subsystem: MetaCyc:L-aspartate degradation I

- Adenosine 5-triphosphate + Aspartate -> Adenosine 5-diphosphate + Aspartyl-4-phosphate in the chloroplast. ATP:L-aspartate 4-phosphotransferase (EC 2.7.2.4), encoded by LOC109823820 or LOC109824940 or LOC109842972 or LOC109850085.
- NADP+ + Orthophosphate + Aspartate 4-semialdehyde <-> NADPH + H+, proton + Aspartyl-4-phosphate in the chloroplast. L-Aspartate-4-semialdehyde:NADP+ oxidoreductase (phosphorylating) (EC 1.2.1.11), no gene assigned.
Subsystem: MetaCyc:L-homoserine biosynthesis

- Adenosine 5-triphosphate + Cytidine 5-monophosphate <-> Adenosine 5-diphosphate + CDP in the chloroplast. ATP:CMP phosphotransferase (EC 2.7.4.14, 2.7.4.25), no gene assigned. Imported from aragem model, gpr from Uniprot
- Adenosine 5-triphosphate + CDP -> Adenosine 5-diphosphate + Cytidine triphosphate in the chloroplast. ATP:CDP phosphotransferase (EC 2.7.4.6), encoded by LOC109836689.
Subsystem: MetaCyc:CMP phosphorylation

- NADP+ + D-Glucose 6-phosphate -> NADPH + 3 H+, proton + Glucono-delta-lactone-6-phosphate in the chloroplast. D-glucose-6-phosphate:NADP+ 1-oxidoreductase (EC 1.1.1.49), encoded by LOC109834371 or LOC109837320 or lcl_NC_033796.1_prot_XP_020257963.1_3268 or lcl_NC_033796.1_prot_XP_020257964.1_3267 or lcl_NC_033796.1_prot_XP_020257965.1_3269 or lcl_NC_033797.1_prot_XP_020259621.1_2388 or lcl_NC_033797.1_prot_XP_020261100.1_1871 or lcl_NC_033797.1_prot_XP_020261101.1_1872.
- H2O, water + Glucono-delta-lactone-6-phosphate -> H+, proton + 6-Phospho-D-gluconate in the chloroplast. 6-Phosphogluconolactonase (EC 3.1.1.31), encoded by LOC109851564.
Subsystem: MetaCyc:pentose phosphate pathway (oxidative branch) I

- NADH + H+, proton + Dihydroxyacetone phosphate -> NAD+ + sn-Glycerol 3-phosphate in the chloroplast. sn-Glycerol-3-phosphate:NAD+ 2-oxidoreductase (EC 1.1.1.8), encoded by LOC109830058 or lcl_NC_033795.1_prot_XP_020252802.1_515 or lcl_NC_033802.1_prot_XP_020245900.1_1098.
Subsystem: MetaCyc:glycerol-3-phosphate shuttle

- Adenosine 5-triphosphate + Glutamate + Cysteine -> Adenosine 5-diphosphate + Orthophosphate + gamma-L-Glutamyl-L-cysteine in the chloroplast. L-glutamate:L-cysteine gamma-ligase (ADP-forming) (EC 6.3.2.2), encoded by lcl_NC_033800.1_prot_XP_020276554.1_779.
- Adenosine 5-triphosphate + Glycine + gamma-L-Glutamyl-L-cysteine -> Adenosine 5-diphosphate + Orthophosphate + Glutathione + 2 H+, proton in the chloroplast. gamma-L-glutamyl-L-cysteine:glycine ligase (ADP-forming) (EC 6.3.2.3), no gene assigned. Imported from aragem model, gpr from Uniprot
Subsystem: MetaCyc:glutathione biosynthesis

- Hydrosulfide + O-Acetyl-L-serine -> Acetate + Cysteine in the chloroplast. O3-acetyl-L-serine:hydrogen-sulfide 2-amino-2-carboxyethyltransferase; (EC 2.5.1.47), encoded by LOC109830211 or LOC109830677 or lcl_NC_033795.1_prot_XP_020252994.1_761.
Subsystem: MetaCyc:L-cysteine biosynthesis I

- NAD+ + 3-Hydroxypropanoate <-> NADH + H+, proton + 3-Oxopropanoate in the chloroplast. 3-hydroxypropanoate:NAD+ oxidoreductase (EC 1.1.1.59), no gene assigned. Evidence and GPR from Uniprot or BRENDA
- Adenosine 5-triphosphate + CoA + 4 H+, proton + Propanoate -> Diphosphate, Pyrophosphate + Adenosine 5-monophosphate + Propanoyl-CoA in the chloroplast. Propanoate:CoA ligase (AMP-forming) (EC 6.2.1.1), encoded by LOC109848382 or lcl_NC_033802.1_prot_XP_020246561.1_1744.
Subsystem: MetaCyc:beta-alanine biosynthesis II

- Adenosine 5-triphosphate + dADP -> Adenosine 5-diphosphate + dATP in the chloroplast. ATP:dADP phosphotransferase (EC 2.7.4.6), encoded by LOC109836689.
Subsystem: MetaCyc:adenosine deoxyribonucleotides de novo biosynthesis I

- NADP+ + H+, proton + 2 Reduced ferredoxin <-> NADPH + 2 Oxidized ferredoxin in the chloroplast. Ferredoxin:NADP+ oxidoreductase (EC 1.18.1.2), encoded by lcl_NC_033797.1_prot_XP_020260491.1_1024 and (lcl_NC_033797.1_prot_XP_020260491.1_1024 or lcl_NC_033803.1_prot_XP_020248380.1_1827).
Subsystem: MetaCyc:photosynthesis light reactions I (plastocyanin)

- H+, proton + Prephenate <-> H2O, water + CO2, carbon dioxide + Phenylpyruvate in the chloroplast. prephenate hydro-lyase (decarboxylating; phenylpyruvate-forming) (EC 4.2.1.91, 4.2.1.51), no gene assigned.
Subsystem: MetaCyc:L-phenylalanine biosynthesis III (cytosolic, plants)

- Adenosine 5-triphosphate + Carbamate <-> Adenosine 5-diphosphate + H+, proton + Carbamoyl phosphate in the chloroplast. ATP:carbamate phosphotransferase (EC 6.3.5.5), encoded by lcl_NC_033796.1_prot_XP_020257514.1_2606.
- L-Ornithine + Carbamoyl phosphate <-> Orthophosphate + L-Citrulline in the chloroplast. Carbamoyl-phosphate:L-ornithine carbamoyltransferase (EC 2.1.3.3), encoded by LOC109828936.
Subsystem: MetaCyc:L-citrulline degradation

- Adenosine 5-triphosphate + Homoserine -> Adenosine 5-diphosphate + H+, proton + O-Phosphohomoserine in the chloroplast. H-Ser kinase (EC 2.7.1.39), no gene assigned.
- H2O, water + O-Phosphohomoserine -> Orthophosphate + L-Threonine in the chloroplast. O-phospho-L-homoserine phosphate-lyase (adding water;L-threonine-forming) (EC 4.2.3.1), encoded by lcl_NC_033795.1_prot_XP_020253543.1_1498.
Subsystem: MetaCyc:L-threonine biosynthesis

- Chorismate <-> Prephenate in the chloroplast. Chorismate pyruvatemutase (EC 5.4.99.5), encoded by LOC109822755 or LOC109848982.
Subsystem: MetaCyc:L-phenylalanine biosynthesis II

- Chorismate <-> Prephenate in the chloroplast. Chorismate pyruvatemutase (EC 5.4.99.5), encoded by LOC109822755 or LOC109848982.
Subsystem: MetaCyc:L-tyrosine biosynthesis II

- H2O, water + Phosphoenolpyruvate + Erythrose 4-phosphate <-> Orthophosphate + 3-Deoxy-D-arabino-heptulosonate-7-phosphate in the chloroplast. Phosphoenolpyruvate:D-erythrose-4-phosphate C-(1-carboxyvinyl)transferase (phosphate hydrolysing, 2-carboxy-2-oxoethyl-forming) (EC 2.5.1.54), encoded by lcl_NC_033796.1_prot_XP_020257456.1_2509 or lcl_NC_033800.1_prot_XP_020272438.1_3239.
- 3-Deoxy-D-arabino-heptulosonate-7-phosphate -> Orthophosphate + 3-Dehydroquinate in the chloroplast. 2-Dehydro-3-deoxy-D-arabino-heptonate 7-phosphate phosphate-lyase (cyclyzing) (EC 4.2.3.4), no gene assigned.
Subsystem: MetaCyc:3-dehydroquinate biosynthesis I

- alpha-D-Glucose 6-phosphate <-> D-Fructose 6-phosphate in the chloroplast. alpha-D-Glucose 6-phosphate ketol-isomerase (EC 5.3.1.9), encoded by LOC109832829 or lcl_NC_033796.1_prot_XP_020255859.1_494.
- 2 H+, proton + D-Mannose 6-phosphate -> D-Fructose 6-phosphate in the chloroplast. D-mannose-6-phosphate aldose-ketose-isomerase (EC 5.3.1.8), encoded by Potri.004G099100 or Potri.017G115500. Evidence and GPR from Uniprot or BRENDA
Subsystem: MetaCyc:GDP-mannose biosynthesis

- alpha-D-Glucose 6-phosphate <-> D-Fructose 6-phosphate in the chloroplast. alpha-D-Glucose 6-phosphate ketol-isomerase (EC 5.3.1.9), encoded by LOC109832829 or lcl_NC_033796.1_prot_XP_020255859.1_494.
- Adenosine 5-triphosphate + H+, proton + beta-D-Fructose <-> Adenosine 5-diphosphate + D-Fructose 6-phosphate in the chloroplast. ATP:D-fructose 6-phosphotransferase (EC 2.7.1.1, 2.7.1.4), encoded by lcl_NC_033799.1_prot_XP_020270245.1_1884.
Subsystem: MetaCyc:sucrose degradation III (sucrose invertase)

- 3-Dehydroquinate <-> H2O, water + 3-Dehydroshikimate in the chloroplast. 3-dehydroquinate hydro-lyase (EC 4.2.1.10), no gene assigned.
Subsystem: MetaCyc:gallate biosynthesis

- L-glutamic <-> H2O, water + H+, proton + (S)-1-pyrroline-5-carboxylate in the chloroplast. (spontaneous), no gene assigned.
Subsystem: MetaCyc:L-proline biosynthesis I (from L-glutamate)

- L-glutamic <-> H2O, water + H+, proton + (S)-1-pyrroline-5-carboxylate in the chloroplast. (spontaneous), no gene assigned.
- alpha-Ketoglutarate, 2-Oxoglutarate + L-Ornithine + H+, proton <-> Glutamate + L-glutamic in the chloroplast. L-ornithine:2-oxo-acid aminotransferase (EC 2.6.1.13), encoded by lcl_NC_033798.1_prot_XP_020268369.1_9. Evidence and GPR from Uniprot or BRENDA
Subsystem: MetaCyc:L-proline biosynthesis III (from L-ornithine)

- L-glutamic <-> H2O, water + H+, proton + (S)-1-pyrroline-5-carboxylate in the chloroplast. (spontaneous), no gene assigned.
Subsystem: MetaCyc:L-proline degradation I

- O-Acetyl-L-serine + Hydrogen selenide -> Acetate + H+, proton + L-Selenocysteine in the chloroplast. O3-Acetyl-L-serine acetate-lyase (adding hydrogen sulfide) (EC 2.5.1.47), encoded by LOC109830211 or LOC109830677 or lcl_NC_033795.1_prot_XP_020252994.1_761.
- 5-Methyltetrahydropteroyltri-L-glutamate + Selenohomocysteine -> Tetrahydropteroyltri-L-glutamate + L-Selenomethionine in the chloroplast. 5-methyltetrahydropteroyltri-L-glutamate:L-selenohomocysteine Se-methyltransferase (EC 2.1.1.14), encoded by lcl_NC_033796.1_prot_XP_020256016.1_690.
Subsystem: MetaCyc:seleno-amino acid biosynthesis (plants)

- Lycopene -> gamma-carotene in the chloroplast. carotenoid beta-end group lyase (decyclizing) (EC 5.5.1.19), encoded by lcl_NC_033794.1_prot_XP_020246931.1_4312.
- gamma-carotene -> beta-Carotene in the chloroplast. carotenoid beta-end group lyase (decyclizing) (EC 5.5.1.19), encoded by lcl_NC_033794.1_prot_XP_020246931.1_4312.
Subsystem: MetaCyc:beta-carotene biosynthesis

- Homocysteine + 5-Methyltetrahydropteroyltri-L-glutamate -> L-Methionine + Tetrahydropteroyltri-L-glutamate in the chloroplast. 5-Methyltetrahydropteroyltri-L-glutamate:L-homocysteine S-methyltransferase (EC 2.1.1.14), encoded by lcl_NC_033796.1_prot_XP_020256016.1_690.
- Adenosine 5-triphosphate + Homoserine -> Adenosine 5-diphosphate + H+, proton + O-Phosphohomoserine in the chloroplast. H-Ser kinase (EC 2.7.1.39), no gene assigned.
Subsystem: MetaCyc:L-methionine biosynthesis II

- H2O, water + Adenosylhomocysteine -> Homocysteine + Adenosine in the chloroplast. S-adenosyl-L-homocysteine hydrolase (EC 3.13.2.1), encoded by Potri.001G320500 or Potri.017G059400. Evidence and GPR from Uniprot or BRENDA
- Homocysteine + 5-Methyltetrahydropteroyltri-L-glutamate -> L-Methionine + Tetrahydropteroyltri-L-glutamate in the chloroplast. 5-Methyltetrahydropteroyltri-L-glutamate:L-homocysteine S-methyltransferase (EC 2.1.1.14), encoded by lcl_NC_033796.1_prot_XP_020256016.1_690.
Subsystem: MetaCyc:S-adenosyl-L-methionine salvage II

- (R)-2,3-Dihydroxy-3-methylpentanoate -> H2O, water + (S)-3-Methyl-2-oxopentanoic acid in the chloroplast. (R)-2,3-Dihydroxy-3-methylpentanoate hydro-lyase (EC 4.2.1.9), encoded by lcl_NC_033800.1_prot_XP_020273665.1_2530.
- Pyruvate + 2 H+, proton + 2-Oxobutanoate -> CO2, carbon dioxide + (S)-2-Aceto-2-hydroxybutanoate in the chloroplast. pyruvate:2-oxobutanoate acetaldehydetransferase (decarboxylating) (EC 2.2.1.6), no gene assigned.
Subsystem: MetaCyc:L-isoleucine biosynthesis I (from threonine)

- O2, oxygen + 2 H+, proton + 2 Reduced ferredoxin + Zeaxanthin -> H2O, water + 2 Oxidized ferredoxin + Antheraxanthin in the chloroplast. zeaxanthin,NADH:oxygen oxidoreductase (EC 1.14.15.21), no gene assigned.
- O2, oxygen + 2 H+, proton + 2 Reduced ferredoxin + Antheraxanthin -> H2O, water + 2 Oxidized ferredoxin + Violaxanthin in the chloroplast. zeaxanthin,NADH:oxygen oxidoreductase (EC 1.14.15.21), no gene assigned.
Subsystem: MetaCyc:violaxanthin, antheraxanthin and zeaxanthin interconversion

- Violaxanthin <-> neoxanthin in the chloroplast. violaxanthin-neoxanthin isomerase (epoxide-opening) (EC 5.3.99.9), no gene assigned.
- neoxanthin <-> 9'-cis-Neoxanthin in the chloroplast. rxn04758 (EC 1.14.15.24), no gene assigned.
Subsystem: MetaCyc:neoxanthin biosynthesis

- O2, oxygen + 9'-cis-Neoxanthin <-> Xanthoxin + C25-Allenic-apo-aldehyde in the chloroplast. 9'-cis-Neoxanthin:9-cis-epoxycarotenoid dioxygenase (EC 1.13.11.51), no gene assigned.
Subsystem: MetaCyc:abscisic acid biosynthesis

- NAD+ + Enzyme N6-(dihydrolipoyl)lysine <-> NADH + H+, proton + Enzyme N6-(lipoyl)lysine in the chloroplast. enzyme N6-(dihydrolipoyl)lysine:NAD+ oxidoreductase (EC 1.8.1.4), encoded by At1g11860 and (lcl_NC_033795.1_prot_XP_020254367.1_2672 or lcl_NC_033800.1_prot_XP_020273756.1_1392 or lcl_NC_033800.1_prot_XP_020273757.1_1393) and At2g35370 and lcl_NC_033801.1_prot_XP_020244069.1_672.
- 2 [FA0705] CoA 2:0 [Acetyl coenzyme A] + 4 H+, proton <-> CoA + Acetoacetyl-CoA in the chloroplast. acetyl-CoA:acetyl-CoA C-acetyltransferase (EC 2.3.1.16, 2.3.1.9), encoded by lcl_NC_033794.1_prot_XP_020246295.1_4305 or lcl_NC_033794.1_prot_XP_020246358.1_4306 or lcl_NC_033794.1_prot_XP_020246428.1_4307 or lcl_NC_033799.1_prot_XP_020268763.1_872. Evidence and GPR from Uniprot or BRENDA
Subsystem: Lysine degradation

- beta-D-glucose 6-phosphate <-> Glucose 1-phosphate in the chloroplast. Phosphoglucomutase (EC 5.4.2.2), encoded by lcl_NC_033797.1_prot_XP_020261694.1_2759 or lcl_NC_033799.1_prot_XP_020268953.1_806 or lcl_NC_033801.1_prot_XP_020277160.1_3316.
- 2 H+, proton + Glucose 1-phosphate <-> D-Glucose 6-phosphate in the chloroplast. alpha-D-glucose 1,6-phosphomutase (EC 5.4.2.2), encoded by lcl_NC_033797.1_prot_XP_020261694.1_2759.
Subsystem: MetaCyc:GDP-alpha-D-glucose biosynthesis

- beta-D-glucose 6-phosphate <-> Glucose 1-phosphate in the chloroplast. Phosphoglucomutase (EC 5.4.2.2), encoded by lcl_NC_033797.1_prot_XP_020261694.1_2759 or lcl_NC_033799.1_prot_XP_020268953.1_806 or lcl_NC_033801.1_prot_XP_020277160.1_3316.
- 2 H+, proton + Glucose 1-phosphate <-> D-Glucose 6-phosphate in the chloroplast. alpha-D-glucose 1,6-phosphomutase (EC 5.4.2.2), encoded by lcl_NC_033797.1_prot_XP_020261694.1_2759.
Subsystem: MetaCyc:UDP-alpha-D-glucose biosynthesis

- Hydrogen peroxide + 2 Ascorbate -> 2 H2O, water + 2 Monodehydroascorbate in the chloroplast. L-ascorbate peroxidase (EC 1.11.1.11), no gene assigned.
Subsystem: MetaCyc:ascorbate glutathione cycle

- H+, proton + Bicarbonate <-> H2O, water + CO2, carbon dioxide in the chloroplast. carbonate hydro-lyase (carbon-dioxide-forming) (EC 4.2.1.1), encoded by LOC109832418.
Subsystem: MetaCyc:CO2 fixation into oxaloacetate (anaplerotic)

- H+, proton + Bicarbonate <-> H2O, water + CO2, carbon dioxide in the chloroplast. carbonate hydro-lyase (carbon-dioxide-forming) (EC 4.2.1.1), encoded by LOC109832418.
- H+, proton + Bicarbonate + Cyanate -> CO2, carbon dioxide + Carbamate in the chloroplast. carbamate hydro-lyase; (EC 4.2.1.104), encoded by Potri.010G068200. Evidence and GPR from Uniprot or BRENDA
Subsystem: MetaCyc:cyanate degradation

- Adenosine 5-triphosphate + Sulfate + H+, proton -> Diphosphate, Pyrophosphate + Adenosine 5-phosphosulfate in the chloroplast. ATP sulfurylase (EC 2.7.7.4), encoded by LOC109825106 or lcl_NC_033796.1_prot_XP_020258873.1_3645.
- 7 H+, proton + Sulfite + 6 Reduced ferredoxin -> 3 H2O, water + 6 Oxidized ferredoxin + Hydrosulfide in the chloroplast. SO3 reductase (EC 1.8.7.1), encoded by LOC109834440.
Subsystem: MetaCyc:assimilatory sulfate reduction IV

- Adenosine 5-triphosphate + Sulfate + H+, proton -> Diphosphate, Pyrophosphate + Adenosine 5-phosphosulfate in the chloroplast. ATP sulfurylase (EC 2.7.7.4), encoded by LOC109825106 or lcl_NC_033796.1_prot_XP_020258873.1_3645.
Subsystem: MetaCyc:sulfate activation for sulfonation

- H2O, water + 2 Adenosine 5-triphosphate + Glutamine + Bicarbonate -> 2 Adenosine 5-diphosphate + Orthophosphate + Glutamate + 2 H+, proton + Carbamoyl phosphate in the chloroplast. CBP synthase (EC 6.3.5.5), encoded by lcl_NC_033796.1_prot_XP_020257514.1_2606 and At3g27740.
Subsystem: UMP synthesis

- Adenosine 5-triphosphate + Ammonia + Glutamate -> Adenosine 5-diphosphate + Orthophosphate + Glutamine + H+, proton in the chloroplast. Gln synthetase (EC 6.3.1.2), encoded by LOC109849342 or lcl_NC_033794.1_prot_XP_020242238.1_1289 or lcl_NC_033799.1_prot_XP_020269139.1_1911 or lcl_NC_033801.1_prot_XP_020276927.1_3242.
Subsystem: MetaCyc:L-glutamine biosynthesis I

- Adenosine 5-triphosphate + Ammonia + Glutamate -> Adenosine 5-diphosphate + Orthophosphate + Glutamine + H+, proton in the chloroplast. Gln synthetase (EC 6.3.1.2), encoded by LOC109849342 or lcl_NC_033794.1_prot_XP_020242238.1_1289 or lcl_NC_033799.1_prot_XP_020269139.1_1911 or lcl_NC_033801.1_prot_XP_020276927.1_3242.
Subsystem: glutamine synthesis

- Adenosine 5-triphosphate + Formate + 5,6,7,8-Tetrahydrofolate -> Adenosine 5-diphosphate + Orthophosphate + 10-Formyltetrahydrofolate in the chloroplast. For-THF ligase (EC 6.3.4.3), encoded by lcl_NC_033799.1_prot_XP_020268887.1_722.
Subsystem: THF recycling

- H2O, water + Diphosphate, Pyrophosphate -> 2 Orthophosphate + H+, proton in the chloroplast. inorganic PPiase (EC 3.6.1.1), encoded by LOC109847775 or lcl_NC_033796.1_prot_XP_020256306.1_1040.
Subsystem: pyrophosphate recycling

- Dihydroxyacetone phosphate + iminoaspartate -> 2 H2O, water + Orthophosphate + H+, proton + quinolinate in the chloroplast. Quinolinate synthase (EC 2.5.1.72), no gene assigned.
- 2 H+, proton + 5-Phosphoribosyl 1-pyrophosphate + quinolinate -> CO2, carbon dioxide + Diphosphate, Pyrophosphate + Nicotinic acid ribonucleotide in the chloroplast. quinolinic acid phosphoribosyltransferase (EC 2.4.2.19), encoded by LOC109849572.
Subsystem: NAD synthesis

- Adenosine 5-triphosphate + D-Ribose 5-phosphate -> Adenosine 5-monophosphate + H+, proton + 5-Phosphoribosyl 1-pyrophosphate in the chloroplast. R5P diphosphokinase (EC 2.7.6.1), encoded by LOC109820111 or lcl_NC_033797.1_prot_XP_020261312.1_2212 or lcl_NC_033797.1_prot_XP_020261313.1_2213 or lcl_NC_033801.1_prot_XP_020241775.1_225.
Subsystem: PRPP synthesis

- (R)-N6-lipoyl-L-lysyl-[protein] + 2-(alpha-Hydroxyethyl)thiamine diphosphate -> ThPP, Thiamine pyrophosphate + (R)-N6-(S8-acetyldihydrolipoyl)-L-lysine residue in the chloroplast. Pyr dehydrogenase (EC 1.2.4.1), encoded by lcl_NC_033801.1_prot_XP_020277201.1_3567.
- CoA + (R)-N6-(S8-acetyldihydrolipoyl)-L-lysine residue <-> [FA0705] CoA 2:0 [Acetyl coenzyme A] + (R)-N6-dihydrolipoyl-L-lysyl-(protein) in the chloroplast. DHL acetyltransferase (EC 2.3.1.12), no gene assigned.
Subsystem: pyruvate decarboxylation

- UDP-Glucose <-> UDP-alpha-D-galactose in the chloroplast. UDPG epimerase (EC 5.1.3.2), no gene assigned.
Subsystem: MetaCyc:UDP-alpha-D-galactose biosynthesis

- UDP-Glucose <-> UDP-alpha-D-galactose in the chloroplast. UDPG epimerase (EC 5.1.3.2), no gene assigned.
Subsystem: UDP-galactose synthesis

- sn-Glycerol 3-phosphate [chloroplast] + [FA0706] 16:0-acp [Hexadecanoyl-[acyl-carrier-protein]] [chloroplast] -> holo-[acyl-carrier-protein] [chloroplast] + [GP1005] LPA(16:0/0:0) [chloroplastMembrane]. glycerol 3-phosphate acyltransferase (EC 2.3.1.15), encoded by LOC109825388. PMID 16774646.
- sn-Glycerol 3-phosphate [chloroplast] + [FA0706] 18:1(9Z)-acp [Oleoyl-(acyl-carrier-protein)] [chloroplast] -> holo-[acyl-carrier-protein] [chloroplast] + [GP1005] LPA(18:1(9Z)/0:0), prokaryotic [chloroplastMembrane]. glycerol 3-phosphate acyltransferase (EC 2.3.1.15), encoded by LOC109825388. PMID 16774646.
Subsystem: lysophosphatidic acid synthesis, chloroplast

- [FA0706] 16:0-acp [Hexadecanoyl-[acyl-carrier-protein]] [chloroplast] + [GP1005] LPA(16:0/0:0) [chloroplastMembrane] -> holo-[acyl-carrier-protein] [chloroplast] + [GP1001] PA(16:0/16:0) [chloroplastMembrane]. 1-acyl-sn-glycerol-3-phosphate acyltransferase (EC 2.3.1.n4), no gene assigned. PMID 15169931.
- [FA0706] 16:0-acp [Hexadecanoyl-[acyl-carrier-protein]] [chloroplast] + [GP1005] LPA(18:1(9Z)/0:0), prokaryotic [chloroplastMembrane] -> holo-[acyl-carrier-protein] [chloroplast] + [GP1001] PA(18:1(9Z)/16:0), prokaryotic [chloroplastMembrane]. 1-acyl-sn-glycerol-3-phosphate acyltransferase (EC 2.3.1.n4), no gene assigned. PMID 15169931.
Subsystem: phosphatidic acid synthesis, chloroplast

- H2O, water [chloroplast] + [GP1001] PA(16:0/16:0) [chloroplastMembrane] -> Orthophosphate [chloroplast] + [GL0201] DG(16:0/16:0) [chloroplastMembrane]. phosphatic acid phosphatase (EC 3.1.3.4), no gene assigned. PMID 17652095.
- H2O, water [chloroplast] + [GP1001] PA(18:2(9Z,12Z)/18:2(9Z,12Z)) [chloroplastMembrane] -> Orthophosphate [chloroplast] + [GL0201] DG(18:2(9Z,12Z)/18:2(9Z,12Z)) [chloroplastMembrane]. phosphatic acid phosphatase (EC 3.1.3.4), no gene assigned. PMID 17652095.
Subsystem: diacylglycerol synthesis, chloroplast